One subsystem of 1249652.3 (emmamglass/PATHGENN), a genome-scale metabolic model of Ehrlichia chaffeensis str. Jax: 4 reactions and 2 genes.
The model file names no subsystems; reactions are grouped by the subsystem or pathway that their identifiers have in BiGG, VMH, KEGG or MetaCyc, so a group may be only a fragment of its pathway.
The model names genes by KEGG entries, such as cle:Clole_1100. These are probably homologs, not this organism's own genes.

1. Glucosamine-1-Phosphate N-Acetyltransferase, EC 2.3.1.157
   D-Glucosamine1-phosphate + Acetyl-CoA => CoA + H+ + N-Acetyl-D-glucosamine1-phosphate  (cytosol)
   Genes: cle:Clole_1100

2. Udp-N-Acetylglucosamine Diphosphorylase, EC 2.7.7.23
   UTP + N-Acetyl-D-glucosamine1-phosphate <=> UDP-N-acetylglucosamine + PPi  (cytosol)
   Genes: cle:Clole_1100

3. CDP-4-dehydro-3,6-dideoxy-D-glucose:NAD+ 3-oxydoreductase, EC 1.17.1.1
   CDP-4-dehydro-3,6-dideoxy-D-glucose + H2O + NAD <=> CDP-4-dehydro-6-deoxy-D-glucose + NADH + H+  (cytosol)
   Genes: bph:Bphy_4909

4. CDP-4-dehydro-3,6-dideoxy-D-glucose:NADP+ 3-oxydoreductase, EC 1.17.1.1
   H2O + NADP + CDP-4-dehydro-3,6-dideoxy-D-glucose <=> NADPH + H+ + CDP-4-dehydro-6-deoxy-D-glucose  (cytosol)
   Genes: bph:Bphy_4909

Subsystem: Amino sugar and nucleotide sugar metabolism